Path2Models BMID000000142633: Lipopolysaccharide biosynthesis
Organism: Mannheimia haemolytica USDA-ARS-USMARC-185
21 reactions and 18 genes.
The model assigns no subsystems; reactions are grouped by the KEGG pathway of their KEGG reaction, so a group may be only a fragment of its pathway. Arrows are two-way because the pipeline did not curate directions.

- sedoheptulose 7-phosphate(2-) ⇌ D-glycero-beta-D-manno-heptose 7-phosphate in the intracellular. D-glycero-beta-D-manno-heptose-7-phosphate aldose-ketose-isomerase (EC 5.3.1.28), encoded by D648_14700 or D648_20860.
- H(+) + D-glycero-beta-D-manno-heptose 1,7-bisphosphate + ADP ⇌ D-glycero-beta-D-manno-heptose 7-phosphate + ATP in the intracellular. ATP:D-glycero-beta-D-manno-heptose 7-phosphate 1-phosphotransferase (EC 2.7.1.167), encoded by D648_8520.
- D-glycero-beta-D-manno-heptose 1,7-bisphosphate + H2O ⇌ D-glycero-beta-D-manno-heptose 1-phosphate + phosphate in the intracellular. D-glycero-beta-D-manno-heptose 1,7-bisphosphate 7-phosphohydrolase (EC 3.1.3.82), encoded by D648_8670.
- H(+) + D-glycero-beta-D-manno-heptose 1-phosphate + ATP ⇌ diphosphate(3-) + ADP-D-glycero-D-manno-heptose(2-) in the intracellular. ATP:D-glycero-beta-D-manno-heptose 1-phosphate adenylyltransferase (EC 2.7.7.70), encoded by D648_8520.
- ADP-D-glycero-D-manno-heptose(2-) ⇌ ADP-L-glycero-beta-D-manno-heptose in the intracellular. ADP-D-glycero-D-manno-heptose 6-epimerase (EC 5.1.3.20), encoded by D648_24160.
- H(+) + diphosphate(3-) + CMP-3-deoxy-D-manno-octulosonate ⇌ CTP(3-) + 3-deoxy-D-manno-octulosonate in the intracellular. CTP:3-deoxy-D-manno-octulosonate cytidylyltransferase (EC 2.7.7.38), encoded by D648_19130.
- phosphate + 3-deoxy-D-manno-octulosonate ⇌ 8-phosphonato-3-deoxy-D-manno-oct-2-ulosonate(3-) + H2O in the intracellular. 3-Deoxy-D-manno-octulosonate-8-phosphate 8-phosphohydrolase (EC 3.1.3.45), encoded by D648_21700.
- D-arabinose 5-phosphate + H2O + phosphoenolpyruvate ⇌ 8-phosphonato-3-deoxy-D-manno-oct-2-ulosonate(3-) + phosphate in the intracellular. phosphoenolpyruvate:D-arabinose-5-phosphate C-(1-carboxyvinyl)transferase (phosphate-hydrolysing, 2-carboxy-2-oxoethyl-forming) (EC 2.5.1.55, 4.1.2.16), encoded by D648_20050.
- holo-[acyl-carrier protein] + Kdo2-lipid A(6-) ⇌ (KDO)2-(lauroyl)-lipid IVA + myristoyl-[acyl-carrier protein] in the intracellular. R05075 (EC 2.3.1.-), encoded by D648_6610.
- (KDO)2-(lauroyl)-lipid IVA + holo-[acyl-carrier protein] ⇌ a dodecanoyl-[acp] + (KDO)2-lipid IVA in the intracellular. R05146 (EC 2.3.1.-), encoded by D648_7700.
- H(+) + CMP + (KDO)2-lipid IVA ⇌ (KDO)-lipid IVA + CMP-3-deoxy-D-manno-octulosonate in the intracellular. CMP-3-deoxy-D-manno-oct-2-ulosonate:(KDO)-lipid IVA 3-deoxy-D-manno-oct-2-ulosonate transferase (EC 2.4.99.13), encoded by D648_17710.
- H(+) + (KDO)-lipid IVA + CMP ⇌ lipid IVA(4-) + CMP-3-deoxy-D-manno-octulosonate in the intracellular. CMP-3-deoxy-D-manno-oct-2-ulosonate:lipid IVA 3-deoxy-D-manno-oct-2-ulosonate transferase (EC 2.4.99.12), encoded by D648_17710.
- H(+) + lipid IVA(4-) + ADP ⇌ lipid A disaccharide + ATP in the intracellular. ATP:2,3,2',3'-tetrakis(3-hydroxytetradecanoyl)-D-glucosaminyl-beta-D-1,6-glucosaminyl-alpha-phosphate 4-O'-phosphotransferase (EC 2.7.1.130), encoded by D648_6210.
- H(+) + lipid A disaccharide + UDP ⇌ UDP-2,3-bis(3-hydroxytetradecanoyl)-D-glucosamine(2-) + lipid X(2-) in the intracellular. UDP-2,3-bis(3-hydroxytetradecanoyl)glucosamine:2,3-bis-(3-hydroxytetradecanoyl)-alpha-D-glucosaminyl-1-phosphate 2,3-bis(3-hydroxytetradecanoyl)-glucosaminyltransferase (EC 2.4.1.182), encoded by D648_23570.
- 2 H(+) + lipid X(2-) + UMP(2-) ⇌ UDP-2,3-bis(3-hydroxytetradecanoyl)-D-glucosamine(2-) + H2O in the intracellular. UDP-2,3-bis[(3R)-3-hydroxymyristoyl]-alpha-D-glucosamine 2,3-bis[(3R)-3-hydroxymyristoyl]-beta-D-glucosaminyl 1-phosphate phosphohydrolase (EC 3.6.1.54), encoded by D648_23270.
- UDP-2,3-bis(3-hydroxytetradecanoyl)-D-glucosamine(2-) + holo-[acyl-carrier protein] ⇌ (3R)-3-Hydroxytetradecanoyl-[acyl-carrier protein] + UDP-3-O-[(3R)-3-hydroxytetradecanoyl]-D-glucosamine(1-) in the intracellular. (3R)-3-hydroxymyristoyl-[acyl-carrier protein]:UDP-3-O-[(3R)-3-hydroxymyristoyl]-alpha-D-glucosamine N-acetyltransferase (EC 2.3.1.191), encoded by D648_10040.
- UDP-3-O-[(3R)-3-hydroxytetradecanoyl]-N-acetyl-alpha-D-glucosamine + holo-[acyl-carrier protein] ⇌ (3R)-3-Hydroxytetradecanoyl-[acyl-carrier protein] + UDP-N-acetyl-alpha-D-glucosamine(2-) in the intracellular. (R)-3-Hydroxytetradecanoly-[acyl-carrier-protein]:UDP-N-acetyl-glucosamine 3-O-(3-hydroxytetradecanoyl)transferase (EC 2.3.1.129), encoded by D648_10020.
- H2O + UDP-3-O-[(3R)-3-hydroxytetradecanoyl]-N-acetyl-alpha-D-glucosamine ⇌ UDP-3-O-[(3R)-3-hydroxytetradecanoyl]-D-glucosamine(1-) + acetate in the intracellular. UDP-3-O-[(3R)-3-hydroxymyristoyl]-N-acetylglucosamine amidohydrolase (EC 3.5.1.108), encoded by D648_21250.
- H(+) + 4-phospho-(KDO)-lipid IVA + ADP ⇌ (KDO)-lipid IVA + ATP in the intracellular. ATP:(KDO)-lipid IVA 3-deoxy-alpha-D-manno-oct-2-ulopyranose 4-phosphotransferase (EC 2.7.1.166), encoded by D648_17510.
- H2O + D-glycero-alpha-D-manno-heptose 1,7-bisphosphate ⇌ D-glycero-alpha-D-manno-heptose 1-phosphate + phosphate in the intracellular. D-glycero-alpha-D-manno-heptose 1,7-bisphosphate 7-phosphohydrolase (EC 3.1.3.83), encoded by D648_8670.
- sedoheptulose 7-phosphate(2-) ⇌ D-glycero-alpha-D-manno-heptose 7-phosphate in the intracellular. D-glycero-alpha-D-manno-heptose 7-phosphate aldose-ketose-isomerase (EC 5.3.1.28), encoded by D648_14700 or D648_20860.

Genes: D648_19130, D648_21700, D648_6210, D648_23570, D648_14700, D648_20860, D648_8670, D648_8520, D648_7700, D648_6610, D648_17710, D648_24160, D648_23270, D648_20050, D648_10040, D648_21250, D648_10020, D648_17510